Metabolic pathways - Hippoglossus stenolepis (Pacific halibut) (part 6 of 14)
KEGG pathway hsp01100
Organism: Hippoglossus stenolepis (Pacific halibut) (Eukaryotes > Animals > Fishes > other Teleostei)
Genes are placed on KEGG's reference pathway by orthology. The organism may not use every step.

GDP-L-Fuc biosynthesis, L-Fuc => GDP-L-Fuc (module M01001, complete in this genome):
(2) L-Fucose 1-phosphate <=> GDP-L-fucose. GTP + L-Fucose 1-phosphate <=> Diphosphate + GDP-L-fucose (R01951, EC 2.7.7.30). Catalysed by fucose-1-phosphate guanylyltransferase: fpgt (124854663).

Bile acid biosynthesis, cholesterol => cholate/chenodeoxycholate (module M00104, partly present):
(1) Cholesterol <=> 7alpha-Hydroxycholesterol. Cholesterol + Oxygen + [Reduced NADPH---hemoprotein reductase] <=> 7alpha-Hydroxycholesterol + [Oxidized NADPH---hemoprotein reductase] + H2O (R01463, EC 1.14.14.23). Catalysed by cholesterol 7alpha-monooxygenase: cyp7a1 (118117218).
(2) 7alpha-Hydroxycholesterol <=> 7alpha-Hydroxycholest-4-en-3-one. 7alpha-Hydroxycholesterol + NAD+ <=> 7alpha-Hydroxycholest-4-en-3-one + NADH + H+ (R04263, EC 1.1.1.181). Catalysed by cholest-5-ene-3beta,7alpha-diol 3beta-dehydrogenase: hsd3b7 (118123877).
(3) 7alpha-Hydroxycholest-4-en-3-one <=> 4-Cholesten-7alpha,12alpha-diol-3-one. 7alpha-Hydroxycholest-4-en-3-one + [Reduced NADPH---hemoprotein reductase] + Oxygen <=> 4-Cholesten-7alpha,12alpha-diol-3-one + [Oxidized NADPH---hemoprotein reductase] + H2O (R04826, EC 1.14.14.139). Catalysed by sterol 12-alpha-hydroxylase: 118117221, 118118273.
(4) 4-Cholesten-7alpha,12alpha-diol-3-one <=> 7alpha,12alpha-Dihydroxy-5beta-cholestan-3-one. 7alpha,12alpha-Dihydroxy-5beta-cholestan-3-one + NADP+ <=> 4-Cholesten-7alpha,12alpha-diol-3-one + NADPH + H+ (R04823, EC 1.3.1.3). Catalysed by 3-oxo-5-beta-steroid 4-dehydrogenase: 118101558, 124851056.
(5) 7alpha,12alpha-Dihydroxy-5beta-cholestan-3-one <=> 3alpha,7alpha,12alpha-Trihydroxy-5beta-cholestane. Reaction R04824 or R04825. No gene is listed for this step.
(6) 3alpha,7alpha,12alpha-Trihydroxy-5beta-cholestane <=> 3alpha,7alpha,12alpha,26-Tetrahydroxy-5beta-cholestane. 3alpha,7alpha,12alpha-Trihydroxy-5beta-cholestane + Oxygen + 2 H+ + 2 Reduced adrenal ferredoxin <=> 3alpha,7alpha,12alpha,26-Tetrahydroxy-5beta-cholestane + H2O + 2 Oxidized adrenal ferredoxin (R04807, EC 1.14.15.15). Catalysed by cholestanetriol 26-monooxygenase: si:ch211-113j14.1 (118103627), 118120133, si:dkey-91i10.3 (118120203).
(7) 3alpha,7alpha,12alpha,26-Tetrahydroxy-5beta-cholestane <=> 3alpha,7alpha,12alpha-Trihydroxy-5beta-cholestan-26-al (R08759, EC 1.14.15.15). Catalysed by cholestanetriol 26-monooxygenase: si:ch211-113j14.1, 118120133, si:dkey-91i10.3.
(8) 3alpha,7alpha,12alpha-Trihydroxy-5beta-cholestan-26-al <=> 3alpha,7alpha,12alpha-Trihydroxy-5beta-cholestanoate. 3alpha,7alpha,12alpha-Trihydroxy-5beta-cholestan-26-al + Oxygen + 2 H+ + 2 Reduced adrenal ferredoxin <=> 3alpha,7alpha,12alpha-Trihydroxy-5beta-cholestanoate + H2O + 2 Oxidized adrenal ferredoxin (R08761, EC 1.14.15.15). Catalysed by cholestanetriol 26-monooxygenase: si:ch211-113j14.1, 118120133, si:dkey-91i10.3.
(9) 3alpha,7alpha,12alpha-Trihydroxy-5beta-cholestanoate <=> (25R)-3alpha,7alpha,12alpha-Trihydroxy-5beta-cholestan-26-oyl-CoA. Reaction R08733. No gene is listed for this step.
(10) (25R)-3alpha,7alpha,12alpha-Trihydroxy-5beta-cholestan-26-oyl-CoA <=> (25S)-3alpha,7alpha,12alpha-Trihydroxy-5beta-cholestan-26-oyl-CoA (R08734, EC 5.1.99.4). Catalysed by alpha-methylacyl-CoA racemase: amacr (118125848).
(11) (25S)-3alpha,7alpha,12alpha-Trihydroxy-5beta-cholestan-26-oyl-CoA <=> (24E)-3alpha,7alpha,12alpha-Trihydroxy-5beta-cholest-24-enoyl-CoA. Reaction R08735. No gene is listed for this step.
(12) (24E)-3alpha,7alpha,12alpha-Trihydroxy-5beta-cholest-24-enoyl-CoA <=> (24R,25R)-3alpha,7alpha,12alpha,24-Tetrahydroxy-5beta-cholestanoyl-CoA. (24R,25R)-3alpha,7alpha,12alpha,24-Tetrahydroxy-5beta-cholestanoyl-CoA <=> (24E)-3alpha,7alpha,12alpha-Trihydroxy-5beta-cholest-24-enoyl-CoA + H2O (R04813, EC 4.2.1.107). Catalysed by (3R)-3-hydroxyacyl-CoA dehydrogenase / 3a,7a,12a-trihydroxy-5b-cholest-24-enoyl-CoA hydratase / enoyl-CoA hydratase 2: hsd17b4.
(13) (24R,25R)-3alpha,7alpha,12alpha,24-Tetrahydroxy-5beta-cholestanoyl-CoA <=> 3alpha,7alpha,12alpha-Trihydroxy-5beta-24-oxocholestanoyl-CoA. (24R,25R)-3alpha,7alpha,12alpha,24-Tetrahydroxy-5beta-cholestanoyl-CoA + NAD+ <=> 3alpha,7alpha,12alpha-Trihydroxy-5beta-24-oxocholestanoyl-CoA + NADH + H+ (R04812, EC 1.1.1.-). Catalysed by (3R)-3-hydroxyacyl-CoA dehydrogenase / 3a,7a,12a-trihydroxy-5b-cholest-24-enoyl-CoA hydratase / enoyl-CoA hydratase 2: hsd17b4.
(14) 3alpha,7alpha,12alpha-Trihydroxy-5beta-24-oxocholestanoyl-CoA <=> Choloyl-CoA. Propanoyl-CoA + Choloyl-CoA <=> CoA + 3alpha,7alpha,12alpha-Trihydroxy-5beta-24-oxocholestanoyl-CoA (R03719, EC 2.3.1.176). Catalysed by sterol carrier protein 2: scp2a.
(15) Choloyl-CoA <=> Cholic acid. Choloyl-CoA + H2O <=> Cholic acid + CoA (R07296, EC 3.1.2.27). Catalysed by bile acid-CoA:amino acid N-acyltransferase: 118105133; acyl-CoA thioesterase 8: acot8 (118105251).
(16) From the product of step 2: 7alpha-Hydroxycholest-4-en-3-one <=> 7alpha-Hydroxy-5beta-cholestan-3-one. 7alpha-Hydroxy-5beta-cholestan-3-one + NADP+ <=> 7alpha-Hydroxycholest-4-en-3-one + NADPH + H+ (R04817, EC 1.3.1.3). Catalysed by 3-oxo-5-beta-steroid 4-dehydrogenase: 118101558, 124851056.
(17) 7alpha-Hydroxy-5beta-cholestan-3-one <=> 3alpha,7alpha-Dihydroxy-5beta-cholestane. Reaction R04818 or R04819. No gene is listed for this step.
(18) 3alpha,7alpha-Dihydroxy-5beta-cholestane <=> 3alpha,7alpha,26-Trihydroxy-5beta-cholestane. 3alpha,7alpha-Dihydroxy-5beta-cholestane + Oxygen + 2 H+ + 2 Reduced adrenal ferredoxin <=> 3alpha,7alpha,26-Trihydroxy-5beta-cholestane + H2O + 2 Oxidized adrenal ferredoxin (R04806, EC 1.14.15.15). Catalysed by cholestanetriol 26-monooxygenase: si:ch211-113j14.1, 118120133, si:dkey-91i10.3.
(19) 3alpha,7alpha,26-Trihydroxy-5beta-cholestane <=> 3alpha,7alpha-Dihydroxy-5beta-cholestan-26-al (R08758, EC 1.14.15.15). Catalysed by cholestanetriol 26-monooxygenase: si:ch211-113j14.1, 118120133, si:dkey-91i10.3.
(20) 3alpha,7alpha-Dihydroxy-5beta-cholestan-26-al <=> 3alpha,7alpha-Dihydroxy-5beta-cholestanate. 3alpha,7alpha-Dihydroxy-5beta-cholestan-26-al + Oxygen + 2 H+ + 2 Reduced adrenal ferredoxin <=> 3alpha,7alpha-Dihydroxy-5beta-cholestanate + H2O + 2 Oxidized adrenal ferredoxin (R08760, EC 1.14.15.15). Catalysed by cholestanetriol 26-monooxygenase: si:ch211-113j14.1, 118120133, si:dkey-91i10.3.
(21) 3alpha,7alpha-Dihydroxy-5beta-cholestanate <=> (25R)-3alpha,7alpha-Dihydroxy-5beta-cholestanoyl-CoA. Reaction R08738. No gene is listed for this step.
(22) (25R)-3alpha,7alpha-Dihydroxy-5beta-cholestanoyl-CoA <=> (25S)-3alpha,7alpha-Dihydroxy-5beta-cholestanoyl-CoA (R08739, EC 5.1.99.4). Catalysed by alpha-methylacyl-CoA racemase: amacr.
(23) (25S)-3alpha,7alpha-Dihydroxy-5beta-cholestanoyl-CoA <=> (24E)-3alpha,7alpha-Dihydroxy-5beta-cholest-24-enoyl-CoA. Reaction R08740. No gene is listed for this step.
(24) (24E)-3alpha,7alpha-Dihydroxy-5beta-cholest-24-enoyl-CoA <=> (24R,25R)-3alpha,7alpha,24-Trihydroxy-5beta-cholestanoyl-CoA. (24E)-3alpha,7alpha-Dihydroxy-5beta-cholest-24-enoyl-CoA + H2O <=> (24R,25R)-3alpha,7alpha,24-Trihydroxy-5beta-cholestanoyl-CoA (R04809, EC 4.2.1.107). Catalysed by (3R)-3-hydroxyacyl-CoA dehydrogenase / 3a,7a,12a-trihydroxy-5b-cholest-24-enoyl-CoA hydratase / enoyl-CoA hydratase 2: hsd17b4.
(25) (24R,25R)-3alpha,7alpha,24-Trihydroxy-5beta-cholestanoyl-CoA <=> 3alpha,7alpha-Dihydroxy-5beta-24-oxocholestanoyl-CoA. (24R,25R)-3alpha,7alpha,24-Trihydroxy-5beta-cholestanoyl-CoA + NAD+ <=> 3alpha,7alpha-Dihydroxy-5beta-24-oxocholestanoyl-CoA + NADH + H+ (R04810, EC 1.1.1.-). Catalysed by (3R)-3-hydroxyacyl-CoA dehydrogenase / 3a,7a,12a-trihydroxy-5b-cholest-24-enoyl-CoA hydratase / enoyl-CoA hydratase 2: hsd17b4.
(26) 3alpha,7alpha-Dihydroxy-5beta-24-oxocholestanoyl-CoA <=> Chenodeoxycholoyl-CoA. Propanoyl-CoA + Chenodeoxycholoyl-CoA <=> CoA + 3alpha,7alpha-Dihydroxy-5beta-24-oxocholestanoyl-CoA (R04811, EC 2.3.1.176). Catalysed by sterol carrier protein 2: scp2a.
(27) Chenodeoxycholoyl-CoA <=> Chenodeoxycholate. Chenodeoxycholate + CoA <=> Chenodeoxycholoyl-CoA + H2O (R03974, EC 3.1.2.27). Catalysed by bile acid-CoA:amino acid N-acyltransferase: 118105133; acyl-CoA thioesterase 8: acot8.

Photorespiration (module M00532, partly present):
(1) D-Ribulose 1,5-bisphosphate <=> 2-Phosphoglycolate + 3-Phospho-D-glycerate. Reaction R03140. No gene is listed for this step.
(2) 2-Phosphoglycolate <=> Glycolate. 2-Phosphoglycolate + H2O <=> Glycolate + Orthophosphate (R01334, EC 3.1.3.18). Catalysed by phosphoglycolate phosphatase: pgp (118100424).
(3) Glycolate + Oxygen <=> Glyoxylate + Hydrogen peroxide (R00475, EC 1.1.3.15). Catalysed by (S)-2-hydroxy-acid oxidase: hao2 (118120165), hao1 (118122823).
(4) Hydrogen peroxide => Oxygen. 2 Hydrogen peroxide <=> Oxygen + 2 H2O (R00009, EC 1.11.1.6). Catalysed by catalase: cat (118109616).
(5) From the product of step 3: Glyoxylate + L-Glutamate <=> 2-Oxoglutarate + Glycine. Glycine + 2-Oxoglutarate <=> Glyoxylate + L-Glutamate (R00372, EC 2.6.1.44). Catalysed by alanine-glyoxylate transaminase / (R)-3-amino-2-methylpropionate-pyruvate transaminase: agxt2 (118125655); alanine-glyoxylate transaminase / serine-glyoxylate transaminase / serine-pyruvate transaminase: agxtb (118117916), agxta (118120915).
* Alternative to step 5: Glyoxylate <=> Glycine. L-Alanine + Glyoxylate <=> Pyruvate + Glycine (R00369, EC 2.6.1.44). Catalysed by alanine-glyoxylate transaminase / (R)-3-amino-2-methylpropionate-pyruvate transaminase: agxt2; alanine-glyoxylate transaminase / serine-glyoxylate transaminase / serine-pyruvate transaminase: agxtb, agxta.
(6) Glycine <=> L-Serine. Reaction R00945 (shmt2, 118110375, shmt1), as in step 1 of module M00141.
(7) L-Serine + Glyoxylate <=> Hydroxypyruvate + Glycine (R00588, EC 2.6.1.45). Catalysed by alanine-glyoxylate transaminase / serine-glyoxylate transaminase / serine-pyruvate transaminase: agxtb, agxta.
(8) Hydroxypyruvate <=> D-Glycerate. D-Glycerate + NAD+ <=> Hydroxypyruvate + NADH + H+ (R01388, EC 1.1.1.81). Catalysed by glyoxylate/hydroxypyruvate reductase: grhprb (118100636), grhpra (118112167). Alternatively: D-Glycerate + NADP+ <=> Hydroxypyruvate + NADPH + H+ (R01392, EC 1.1.1.79, 1.1.1.81). Catalysed by glyoxylate/hydroxypyruvate reductase: grhprb, grhpra.
(9) D-Glycerate <=> 3-Phospho-D-glycerate. Reaction R01514. No gene is listed for this step.
(10) From the product of step 7: Glycine <=> Ammonia. Reaction R01221 (gldc, dldh, amt, 118109505, gcshb), as in step 4 of module M00621.

Tetrahydrofolate biosynthesis, GTP => THF (module M00126, partly present):
(1) GTP <=> Formamidopyrimidine nucleoside triphosphate. Reaction R00428 (gch2, gch1, 118118681, 118121097, 118121106), as in step 1 of module M00842.
(2) Formamidopyrimidine nucleoside triphosphate <=> 2,5-Diaminopyrimidine nucleoside triphosphate. Reaction R05046 (gch2, gch1, 118118681, 118121097, 118121106), as in step 2 of module M00842.
(3) 2,5-Diaminopyrimidine nucleoside triphosphate <=> 2,5-Diamino-6-(5'-triphosphoryl-3',4'-trihydroxy-2'-oxopentyl)-amino-4-oxopyrimidine. Reaction R05048 (gch2, gch1, 118118681, 118121097, 118121106), as in step 3 of module M00842.
(4) 2,5-Diamino-6-(5'-triphosphoryl-3',4'-trihydroxy-2'-oxopentyl)-amino-4-oxopyrimidine <=> 7,8-Dihydroneopterin 3'-triphosphate. Reaction R04639 (gch2, gch1, 118118681, 118121097, 118121106), as in step 4 of module M00842.
(5) 7,8-Dihydroneopterin 3'-triphosphate <=> Dihydroneopterin phosphate. Reaction R04638. No gene is listed for this step.
(6) Dihydroneopterin phosphate <=> 7,8-Dihydroneopterin. Reaction R04621. No gene is listed for this step.
* Alternative to steps 5-6: 7,8-Dihydroneopterin 3'-triphosphate <=> 7,8-Dihydroneopterin. 7,8-Dihydroneopterin 3'-triphosphate + 3 H2O <=> 7,8-Dihydroneopterin + 3 Orthophosphate (R04620, EC 3.1.3.1). Catalysed by alkaline phosphatase: alpl (118105255), alp3 (118106291), alpi.2 (118121422), alpi.1 (118121479).
(7) 7,8-Dihydroneopterin <=> 6-(Hydroxymethyl)-7,8-dihydropterin. Reaction R03504. No gene is listed for this step.
(8) 6-(Hydroxymethyl)-7,8-dihydropterin <=> 6-Hydroxymethyl-7,8-dihydropterin diphosphate. Reaction R03503. No gene is listed for this step.
(9) From the product of step 7: 6-(Hydroxymethyl)-7,8-dihydropterin <=> Dihydropteroate. Reaction R03066. No gene is listed for this step.
(10) From the product of step 8: 6-Hydroxymethyl-7,8-dihydropterin diphosphate <=> Dihydropteroate. Reaction R03067. No gene is listed for this step.
(11) Dihydropteroate <=> Dihydrofolate. ATP + Dihydropteroate + L-Glutamate <=> ADP + Orthophosphate + Dihydrofolate (R02237, EC 6.3.2.17). Catalysed by folylpolyglutamate synthase: 118115161, fpgs (118125931).
(12) Dihydrofolate <=> Tetrahydrofolate. Tetrahydrofolate + NAD+ <=> Dihydrofolate + NADH + H+ (R00936, EC 1.5.1.3). Catalysed by dihydrofolate reductase: zgc:153031 (118109265), dhfr (118115149). Alternatively: Tetrahydrofolate + NADP+ <=> Dihydrofolate + NADPH + H+ (R00939, EC 1.5.1.3). Catalysed by dihydrofolate reductase: zgc:153031, dhfr.

GPI-anchor biosynthesis, core oligosaccharide (module M00065, partly present):
(1) 1-Phosphatidyl-D-myo-inositol <=> (GlcNAc)1 (Ino-P)1. UDP-N-acetyl-D-glucosamine + 1-Phosphatidyl-D-myo-inositol <=> UDP + G00143 (R05916, EC 2.4.1.198). Catalysed by phosphatidylinositol N-acetylglucosaminyltransferase subunit A: piga (118120422); phosphatidylinositol N-acetylglucosaminyltransferase subunit H: pigh (118099653); phosphatidylinositol N-acetylglucosaminyltransferase subunit C: pigc (118121516); phosphatidylinositol N-acetylglucosaminyltransferase subunit Q: pigq (118123762); phosphatidylinositol N-acetylglucosaminyltransferase subunit P: pigp (118100740); dolichol phosphate-mannose biosynthesis regulatory protein: dpm2 (118098194).
(2) (GlcNAc)1 (Ino-P)1 <=> (GlcN)1 (Ino-P)1. G00143 + H2O <=> G00144 + Acetate (R05917, EC 3.5.1.89). Catalysed by N-acetylglucosaminylphosphatidylinositol deacetylase: pigl (118122371).
(3) (GlcN)1 (Ino-P)1 <=> (GlcN)1 (Ino(acyl)-P)1. Reaction R05918. No gene is listed for this step.
(4) (GlcN)1 (Ino(acyl)-P)1 <=> (GlcN)1 (Ino(acyl)-P)1 (Man)1. Dolichyl phosphate D-mannose + G00145 <=> Dolichyl phosphate + G00146 (R05919, EC 2.4.1.-). Catalysed by GPI mannosyltransferase 1 subunit M: pigm (118098243); GPI mannosyltransferase 1 subunit X: pigx (118121066).
(5) (GlcN)1 (Ino(acyl)-P)1 (Man)1 <=> (GlcN)1 (Ino(acyl)-P)1 (Man)2. G00146 + Dolichyl phosphate D-mannose <=> G13128 + Dolichyl phosphate (R12350, EC 2.4.1.-). Catalysed by GPI mannosyltransferase 2: pigv (118113548).
(6) (GlcN)1 (Ino(acyl)-P)1 (Man)2 <=> (GlcN)1 (Ino(acyl)-P)1 (Man)2 (EtN)1 (P)1. G13128 + Phosphatidylethanolamine <=> G00148 + 1,2-Diacyl-sn-glycerol (R12351, EC 2.7.-.-). Catalysed by GPI ethanolamine phosphate transferase 1: pign (118098506).
(7) (GlcN)1 (Ino(acyl)-P)1 (Man)2 (EtN)1 (P)1 <=> (GlcN)1 (Ino(acyl)-P)1 (Man)3 (EtN)1 (P)1. Dolichyl phosphate D-mannose + G00148 <=> Dolichyl phosphate + G00149 (R05922, EC 2.4.1.-). Catalysed by GPI mannosyltransferase 3: pigb (118107066).
(8) (GlcN)1 (Ino(acyl)-P)1 (Man)3 (EtN)1 (P)1 <=> (GlcN)1 (Ino(acyl)-P)1 (Man)3 (EtN)2 (P)2. Phosphatidylethanolamine + G00149 <=> 1,2-Diacyl-sn-glycerol + G13044 (R08107, EC 2.7.-.-). Catalysed by GPI ethanolamine phosphate transferase 2/3 subunit F: pigf (118100596); GPI ethanolamine phosphate transferase 3 subunit O: pigo (118098043).
(9) (GlcN)1 (Ino(acyl)-P)1 (Man)3 (EtN)2 (P)2 <=> (GlcN)1 (Ino(acyl)-P)1 (Man)3 (EtN)3 (P)3. Phosphatidylethanolamine + G13044 <=> 1,2-Diacyl-sn-glycerol + G13152 (R12702, EC 2.7.-.-). Catalysed by GPI ethanolamine phosphate transferase 2/3 subunit F: pigf; ethanolamine phosphate transferase 2 subunit G: pigg (118112322).

De novo pyrimidine biosynthesis, glutamine (+ PRPP) => UMP (module M00051, partly present):
(1) L-Glutamine <=> Carbamoyl phosphate. 2 ATP + L-Glutamine + HCO3- + H2O <=> 2 ADP + Orthophosphate + L-Glutamate + Carbamoyl phosphate (R00575, EC 6.3.5.5). Catalysed by carbamoyl-phosphate synthase / aspartate carbamoyltransferase / dihydroorotase: cad (118099395).
(2) Carbamoyl phosphate <=> N-Carbamoyl-L-aspartate. Carbamoyl phosphate + L-Aspartate <=> Orthophosphate + N-Carbamoyl-L-aspartate (R01397, EC 2.1.3.2). Catalysed by carbamoyl-phosphate synthase / aspartate carbamoyltransferase / dihydroorotase: cad.
(3) N-Carbamoyl-L-aspartate <=> (S)-Dihydroorotate. (S)-Dihydroorotate + H2O <=> N-Carbamoyl-L-aspartate (R01993, EC 3.5.2.3). Catalysed by carbamoyl-phosphate synthase / aspartate carbamoyltransferase / dihydroorotase: cad.
(4) (S)-Dihydroorotate <=> Orotate. (S)-Dihydroorotate + Quinone <=> Orotate + Hydroquinone (R01868, EC 1.3.5.2). Catalysed by dihydroorotate dehydrogenase: dhodh (118113341).
(5) Orotate + 5-Phospho-alpha-D-ribose 1-diphosphate <=> Orotidine 5'-phosphate. Orotidine 5'-phosphate + Diphosphate <=> Orotate + 5-Phospho-alpha-D-ribose 1-diphosphate (R01870, EC 2.4.2.10). Catalysed by uridine monophosphate synthetase: umps (118120538).
(6) Orotidine 5'-phosphate <=> UMP. Orotidine 5'-phosphate <=> UMP + CO2 (R00965, EC 4.1.1.23). Catalysed by uridine monophosphate synthetase: umps.

Malonate semialdehyde pathway, propanoyl-CoA => acetyl-CoA (module M00013, partly present):
(1) Propanoyl-CoA <=> Propenoyl-CoA. Electron-transferring flavoprotein + Propanoyl-CoA <=> Reduced electron-transferring flavoprotein + Propenoyl-CoA (R04432, EC 1.3.8.1). Catalysed by butyryl-CoA dehydrogenase: acads. Alternatively: Propanoyl-CoA + Oxygen <=> Propenoyl-CoA + Hydrogen peroxide (R12356, EC 1.3.3.6). Catalysed by acyl-CoA oxidase: acox3, acox1.
(2) Propenoyl-CoA <=> 3-Hydroxypropionyl-CoA. 3-Hydroxypropionyl-CoA <=> Propenoyl-CoA + H2O (R03045, EC 4.2.1.17). Catalysed by enoyl-CoA hydratase: echs1; enoyl-CoA hydratase / 3-hydroxyacyl-CoA dehydrogenase / 3,2-trans-enoyl-CoA isomerase: ehhadh; enoyl-CoA hydratase / long-chain 3-hydroxyacyl-CoA dehydrogenase: hadhab.
(3) 3-Hydroxypropionyl-CoA <=> 3-Hydroxypropanoate. 3-Hydroxypropanoate + CoA <=> 3-Hydroxypropionyl-CoA + H2O (R03158, EC 3.1.2.4). Catalysed by 3-hydroxyisobutyryl-CoA hydrolase: hibch (118120085).
(4) 3-Hydroxypropanoate <=> 3-Oxopropanoate. Reaction R01608. No gene is listed for this step.
(5) 3-Oxopropanoate <=> Acetyl-CoA. 3-Oxopropanoate + CoA + NAD+ <=> Acetyl-CoA + CO2 + NADH + H+ (R00705, EC 1.2.1.18, 1.2.1.27). Catalysed by malonate-semialdehyde dehydrogenase (acetylating) / methylmalonate-semialdehyde dehydrogenase: 118099416, aldh6a1 (118116848). Alternatively: 3-Oxopropanoate + CoA + NADP+ <=> Acetyl-CoA + CO2 + NADPH + H+ (R00706, EC 1.2.1.18). Catalysed by malonate-semialdehyde dehydrogenase (acetylating) / methylmalonate-semialdehyde dehydrogenase: 118099416, aldh6a1.

Heme biosynthesis, bacteria, glutamyl-tRNA => coproporphyrin III => heme (module M00926, partly present):
(1) L-Glutamyl-tRNA(Glu) <=> (S)-4-Amino-5-oxopentanoate. Reaction R04109. No gene is listed for this step.
(2) (S)-4-Amino-5-oxopentanoate <=> 5-Aminolevulinate. Reaction R02272. No gene is listed for this step.
(3) 5-Aminolevulinate <=> Porphobilinogen. Reaction R00036 (alad), as in step 2 of module M00868.
(4) Porphobilinogen <=> Hydroxymethylbilane. Reaction R00084 (118106432), as in step 3 of module M00868.
(5) Hydroxymethylbilane <=> Uroporphyrinogen III. Reaction R03165 (uros), as in step 4 of module M00868.
(6) Uroporphyrinogen III <=> Coproporphyrinogen III. Reaction R03197 (urod), as in step 5 of module M00868.
(7) Coproporphyrinogen III <=> Coproporphyrin III. Coproporphyrinogen III + 3 Oxygen <=> Coproporphyrin III + 3 Hydrogen peroxide (R04178, EC 1.3.3.15). Catalysed by protoporphyrinogen/coproporphyrinogen III oxidase: ppox.
(8) Coproporphyrin III <=> Fe-coproporphyrin III. Fe-coproporphyrin III + 2 H+ <=> Coproporphyrin III + Fe2+ (R11329, EC 4.99.1.9). Catalysed by protoporphyrin/coproporphyrin ferrochelatase: fech.
(9) Fe-coproporphyrin III <=> Heme. Reaction R11522. No gene is listed for this step.

C19-Steroid hormone biosynthesis (androgen backdoor pathway), pregnenolone => androsterone => dihydrotestosterone (module M00977, partly present):
(1) Pregnenolone <=> 17alpha-Hydroxypregnenolone. Reaction R03783 (118102904, cyp17a1), as in step 1 of module M00110.
(2) 17alpha-Hydroxypregnenolone <=> 17alpha-Hydroxyprogesterone. 17alpha-Hydroxypregnenolone + NAD+ <=> 17alpha-Hydroxyprogesterone + NADH + H+ (R03327, EC 1.1.1.145, 5.3.3.1). Catalysed by 3beta-hydroxy-Delta5-steroid dehydrogenase / steroid Delta-isomerase: 118119640, 118120310.
(3) 17alpha-Hydroxyprogesterone <=> 5alpha-Pregnan-17alpha-ol-3,20-dione. 5alpha-Pregnan-17alpha-ol-3,20-dione + NADP+ <=> 17alpha-Hydroxyprogesterone + NADPH + H+ (R13215, EC 1.3.1.22). Catalysed by 3-oxo-5-alpha-steroid 4-dehydrogenase 1: srd5a1.
(4) 5alpha-Pregnan-17alpha-ol-3,20-dione <=> 5alpha-Pregnane-3alpha,17alpha-diol-20-one. Reaction R13216 or R13217. No gene is listed for this step.
(5) 5alpha-Pregnane-3alpha,17alpha-diol-20-one <=> Androsterone. 5alpha-Pregnane-3alpha,17alpha-diol-20-one + [Reduced NADPH---hemoprotein reductase] + Oxygen <=> Androsterone + Acetate + [Oxidized NADPH---hemoprotein reductase] + H2O (R13218, EC 1.14.14.32). Catalysed by steroid 17alpha-monooxygenase / 17alpha-hydroxyprogesterone deacetylase: 118102904, cyp17a1.
(6) Androsterone <=> Androstan-3alpha,17beta-diol. Androsterone + NADPH + H+ <=> Androstan-3alpha,17beta-diol + NADP+ (R13219, EC 1.1.1.64). Catalysed by testosterone 17beta-dehydrogenase (NADP+): hsd17b3.
(7) Androstan-3alpha,17beta-diol <=> Dihydrotestosterone. Androstan-3alpha,17beta-diol + NAD+ <=> Dihydrotestosterone + NADH + H+ (R04330, EC 1.1.1.-). Catalysed by 11-cis-retinol dehydrogenase / 3alpha-hydroxysteroid dehydrogenase: rdh5 (118104741).

NAD biosynthesis, aspartate => quinolinate => NAD (module M00115, partly present):
(1) L-Aspartate <=> Iminoaspartate. L-Aspartate + NAD+ <=> Iminoaspartate + NADH + H+ (R07410, EC 1.4.1.21). Catalysed by aspartate dehydrogenase: aspdh (118123858). Alternatively: L-Aspartate + NADP+ <=> Iminoaspartate + NADPH + H+ (R07407, EC 1.4.1.21). Catalysed by aspartate dehydrogenase: aspdh.
(2) Iminoaspartate <=> Quinolinate. Reaction R04292. No gene is listed for this step.
(3) Quinolinate <=> Nicotinate D-ribonucleotide. Reaction R03348 (118116273), as in step 7 of module M00912.
(4) Nicotinate D-ribonucleotide <=> Deamino-NAD+. Reaction R03005 (118110635, nmnat1, 118111475, nmnat2, 124851083), as in step 8 of module M00912.
(5) Deamino-NAD+ <=> NAD+. Reaction R00257 (nadsyn1), as in step 9 of module M00912.

O-glycan biosynthesis, mucin type core (module M00056, partly present):
(1) [Protein]-L-serine + UDP-N-acetyl-D-galactosamine <=> Tn antigen. UDP-N-acetyl-D-galactosamine + [Protein]-L-serine <=> UDP + Tn antigen (R05907, EC 2.4.1.41). Catalysed by polypeptide N-acetylgalactosaminyltransferase: galnt11 (118098721), galnt14 (118099696), 118101305, 118101306, galnt17 (118106673), galnt2 (118106905), galnt18a (118109808), 118110144, galnt6 (118111489), galnt1 (118113737), galnt18b (118114504), galnt9 (118115551), galnt16 (118116635), 118120238, galnt13 (118120473), galnt3 (118120477), galnt7 (118120789), 118121717, 118122326, galnt12 (118124732), galnt4 (118124733), 118125300.
(2) Tn antigen <=> Thomsen-Friedenreich antigen. UDP-D-galactose + Tn antigen <=> UDP + Thomsen-Friedenreich antigen (R05908, EC 2.4.1.122). Catalysed by glycoprotein-N-acetylgalactosamine 3-beta-galactosyltransferase: c1galt1lb (118105511), c1galt1la (118111591), c1galt1a (118125273); C1GALT1-specific chaperone 1: c1galt1c1 (118112369).
(3) Thomsen-Friedenreich antigen <=> (Gal)1 (GalNAc)1 (GlcNAc)1 (Ser/Thr)1. UDP-N-acetyl-D-glucosamine + Thomsen-Friedenreich antigen <=> UDP + G00025 (R05912, EC 2.4.1.102). Catalysed by beta-1,3-galactosyl-O-glycosyl-glycoprotein beta-1,6-N-acetylglucosaminyltransferase: 118114916, 118114917, 118114918, 118114919; beta-1,6-N-acetylglucosaminyltransferase 4: 118098222.
(4) From the product of step 1: Tn antigen <=> (GalNAc)1 (GlcNAc)1 (Ser/Thr)1. Reaction R05909. No gene is listed for this step.
(5) (GalNAc)1 (GlcNAc)1 (Ser/Thr)1 <=> (GalNAc)1 (GlcNAc)2 (Ser/Thr)1. Reaction R05915. No gene is listed for this step.
(6) From the product of step 1: Tn antigen <=> (GalNAc)1 (GlcNAc)1 (Ser/Thr)1. UDP-N-acetyl-D-glucosamine + Tn antigen <=> UDP + G00031 (R05910, EC 2.4.1.102). Catalysed by beta-1,3-galactosyl-O-glycosyl-glycoprotein beta-1,6-N-acetylglucosaminyltransferase: 118114916, 118114917, 118114918, 118114919.

Lipoic acid biosynthesis, plants and bacteria, octanoyl-ACP => dihydrolipoyl-E2/H (module M00881, partly present):
(1) Octanoyl-[acp] <=> [Lipoyl-carrier protein E2]-N6-octanoyl-L-lysine. Octanoyl-[acp] + Lipoyl-carrier protein E2 <=> [Lipoyl-carrier protein E2]-N6-octanoyl-L-lysine + Acyl-carrier protein (R12427, EC 2.3.1.181). Catalysed by lipoyltransferase 1: lipt1.
(2) [Lipoyl-carrier protein E2]-N6-octanoyl-L-lysine <=> Enzyme N6-(dihydrolipoyl)lysine. [Lipoyl-carrier protein E2]-N6-octanoyl-L-lysine + [Fe-S] cluster scaffold protein carrying a [4Fe-4S]2+ cluster + 2 S-Adenosyl-L-methionine + 2 Reduced [2Fe-2S] ferredoxin + 8 H+ <=> Enzyme N6-(dihydrolipoyl)lysine + [Fe-S] cluster scaffold protein + 2 Hydrogen sulfide + 4 Fe2+ + 2 L-Methionine + 2 5'-Deoxyadenosine + 2 Oxidized [2Fe-2S] ferredoxin (R12423, EC 2.8.1.8). Catalysed by lipoyl synthase: lias.
(3) From the substrate of step 1: Octanoyl-[acp] <=> [Glycine cleavage system H]-N6-octanoyl-L-lysine. Reaction R12428 (lipt2), as in step 1 of module M00883.
(4) [Glycine cleavage system H]-N6-octanoyl-L-lysine <=> Dihydrolipoylprotein. Reaction R12424 (lias), as in step 2 of module M00883.

Betaine degradation, bacteria, betaine => pyruvate (module M00975, partly present):
(1) Betaine <=> N,N-Dimethylglycine. Reaction R13016. No gene is listed for this step.
(2) N,N-Dimethylglycine <=> Sarcosine. Reaction R01565 (dmgdh), as in step 2 of module M00974.
(3) Sarcosine <=> Glycine. Sarcosine + H2O + Oxygen <=> Glycine + Formaldehyde + Hydrogen peroxide (R00610, EC 1.5.3.1). Catalysed by sarcosine oxidase / L-pipecolate oxidase: pipox (118106474).
(4) Glycine <=> L-Serine. Reaction R00945 (shmt2, 118110375, shmt1), as in step 1 of module M00141.
(5) L-Serine <=> Pyruvate. L-Serine <=> Pyruvate + Ammonia (R00220, EC 4.3.1.17, 4.3.1.19). Catalysed by threonine dehydratase: 118118620; L-serine/L-threonine ammonia-lyase: 118115631, sdsl (118117084).

Galactose degradation, Leloir pathway, galactose => alpha-D-glucose-1P (module M00632, partly present):
(1) D-Galactose <=> alpha-D-Galactose (R10619, EC 5.1.3.3). Catalysed by aldose 1-epimerase: galm (118119340).
(2) alpha-D-Galactose <=> alpha-D-Galactose 1-phosphate. Reaction R01092. No gene is listed for this step.
(3) alpha-D-Galactose 1-phosphate + UDP-glucose <=> UDP-alpha-D-galactose + D-Glucose 1-phosphate. UDP-glucose + alpha-D-Galactose 1-phosphate <=> D-Glucose 1-phosphate + UDP-alpha-D-galactose (R00955, EC 2.7.7.12). Catalysed by UDPglucose--hexose-1-phosphate uridylyltransferase: galt (118098053).
(4) UDP-alpha-D-galactose <=> UDP-glucose. UDP-glucose <=> UDP-alpha-D-galactose (R00291, EC 5.1.3.2). Catalysed by UDP-glucose 4-epimerase: gale (118115900).

C21-Steroid hormone biosynthesis, progesterone => corticosterone/aldosterone (module M00108, partly present):
(1) Progesterone <=> 11-Deoxycorticosterone. Progesterone + [Reduced NADPH---hemoprotein reductase] + Oxygen <=> 11-Deoxycorticosterone + [Oxidized NADPH---hemoprotein reductase] + H2O (R02213, EC 1.14.14.16). Catalysed by steroid 21-monooxygenase: cyp21a2.
(2) 11-Deoxycorticosterone <=> Corticosterone. 11-Deoxycorticosterone + 2 Reduced ferredoxin + Oxygen + 2 H+ <=> Corticosterone + 2 Oxidized ferredoxin + H2O (R03851, EC 1.14.15.4). Catalysed by steroid 11beta-monooxygenase: 118113534.
(3) Corticosterone <=> 18-Hydroxycorticosterone. Reaction R03262. No gene is listed for this step.
(4) 18-Hydroxycorticosterone <=> Aldosterone. Reaction R03263. No gene is listed for this step.

Conjugated bile acid biosynthesis, cholate => taurocholate/glycocholate (module M00106, partly present):
(1) Cholic acid <=> Choloyl-CoA. Reaction R02794. No gene is listed for this step.
(2) Choloyl-CoA <=> Taurocholate. Choloyl-CoA + Taurine <=> CoA + Taurocholate (R03720, EC 2.3.1.65). Catalysed by bile acid-CoA:amino acid N-acyltransferase: 118105133.
(3) From the product of step 1: Choloyl-CoA <=> Glycocholate. Choloyl-CoA + Glycine <=> CoA + Glycocholate (R03718, EC 2.3.1.65). Catalysed by bile acid-CoA:amino acid N-acyltransferase: 118105133.

Phosphatidylethanolamine (PE) biosynthesis, PA => PS => PE (module M00093, partly present):
(1) Phosphatidate <=> CDP-diacylglycerol. CTP + Phosphatidate <=> Diphosphate + CDP-diacylglycerol (R01799, EC 2.7.7.41). Catalysed by phosphatidate cytidylyltransferase: cds2 (118114946), cds1 (118115522).
(2) CDP-diacylglycerol <=> Phosphatidylserine. Reaction R01800. No gene is listed for this step.
(3) Phosphatidylserine <=> Phosphatidylethanolamine. Phosphatidylserine <=> Phosphatidylethanolamine + CO2 (R02055, EC 4.1.1.65). Catalysed by phosphatidylserine decarboxylase: pisd (118125498).

UDP-GlcA biosynthesis, myo-inositol => GlcA => UDP-GlcA (module M00994, partly present):
(1) myo-Inositol <=> D-Glucuronate. myo-Inositol + Oxygen <=> D-Glucuronate + H2O (R01184, EC 1.13.99.1). Catalysed by inositol oxygenase: miox (118109107).
(2) D-Glucuronate <=> D-Glucuronate 1-phosphate. ATP + D-Glucuronate <=> ADP + D-Glucuronate 1-phosphate (R01476, EC 2.7.1.43). Catalysed by glucuronokinase: 118106563.
